One subsystem of GCA_001314995.1 (dienerlab/2026_strain_course), a genome-scale metabolic model of an organism or community that the file does not name: 32 reactions and 9 genes.

- H2O + ATP -> H+ + ADP + Phosphate in the cytosol. ATP phosphohydrolase (protein-secreting) (EC 7.1.2.2), encoded by CP012938_1_1291 or CP012938_1_912 or CP012938_1_1283. KEGG R00086; MetaNetX MNXR96131.
- H2O + NAD -> 2 H+ + AMP + Nicotinamide ribonucleotide in the cytosol. NAD+ phosphohydrolase (EC 3.6.1.23, 3.6.1.9), encoded by CP012938_1_1726 or CP012938_1_3534. KEGG R00103; MetaNetX MNXR101861.
- ATP + 2'-Deoxy-5-hydroxymethylcytidine-5'-diphosphate <-> ADP + 2'-Deoxy-5-hydroxymethylcytidine-5'-triphosphate in the cytosol. ATP:2'-deoxy-5-hydroxymethylcytidine-5'-diphosphate phosphotransferase (EC 2.7.4.6), encoded by CP012938_1_3969. KEGG R00139; MetaNetX MNXR106405.
- ATP + UDP <-> ADP + UTP in the cytosol. ATP:UDP phosphotransferase (EC 2.7.4.6), encoded by CP012938_1_3969. KEGG R00156; MetaNetX MNXR101935.
- H2O + UTP -> 2 H+ + PPi + UMP in the cytosol. Uridine triphosphate pyrophosphohydrolase (EC 3.6.1.23, 3.6.1.9), encoded by CP012938_1_1726 or CP012938_1_3534. KEGG R00662; MetaNetX MNXR102055.
- H2O + FAD -> 2 H+ + AMP + FMN in the cytosol. FAD nucleotidohydrolase (EC 3.6.1.23, 3.6.1.9), encoded by CP012938_1_1726 or CP012938_1_3534. KEGG R00160; MetaNetX MNXR99209.
- 5-10-Methylenetetrahydrofolate + dUMP + FMNH2 <-> H+ + FMN + Tetrahydrofolate + dTMP in the cytosol. TMDSf (EC 2.1.1.45), encoded by CP012938_1_2040.
- H2O + UDP-glucose -> 2 H+ + UMP + Glucose-1-phosphate in the cytosol. UDP-glucose glucophosphohydrolase (EC 3.6.1.23, 3.6.1.9), encoded by CP012938_1_1726 or CP012938_1_3534. MetaNetX MNXR105070.
- ATP + GDP <-> ADP + GTP in the cytosol. ATP:GDP phosphotransferase (EC 2.7.4.6), encoded by CP012938_1_3969. KEGG R00330; MetaNetX MNXR96119.
- ATP + NDP <-> ADP + NTP in the cytosol. ATP:nucleoside-diphosphate phosphotransferase (EC 2.7.4.6), encoded by CP012938_1_3969. KEGG R00331; MetaNetX MNXR106478.
- H2O + GTP -> 2 H+ + PPi + GMP in the cytosol. GTP diphosphohydrolase (diphosphate-forming) (EC 3.6.1.23, 3.6.1.9), encoded by CP012938_1_1726 or CP012938_1_3534. KEGG R00426; MetaNetX MNXR102052.
- H2O + 3-phosphoadenylylsulfate -> 2 H+ + Adenosine 3-5-bisphosphate + Sulfate in the cytosol. 3'-phosphoadenylyl-sulfate sulfohydrolase (EC 3.6.1.23, 3.6.1.9), encoded by CP012938_1_1726 or CP012938_1_3534. KEGG R00507; MetaNetX MNXR102378.
- ATP + CDP <-> ADP + CTP in the cytosol. ATP:CDP phosphotransferase (EC 2.7.4.6), encoded by CP012938_1_3969. KEGG R00570; MetaNetX MNXR101936.
- ATP + IDP <-> ADP + ITP in the cytosol. ATP:IDP phosphotransferase (EC 2.7.4.6), encoded by CP012938_1_3969. KEGG R00722; MetaNetX MNXR101941.
- H2O + ITP -> 2 H+ + PPi + IMP in the cytosol. Inosine 5'-triphosphate pyrophosphohydrolase (EC 3.6.1.23, 3.6.1.9), encoded by CP012938_1_1726 or CP012938_1_3534. KEGG R00720; MetaNetX MNXR102056.
- ATP + dADP <-> ADP + dATP in the cytosol. ATP:dADP phosphotransferase (EC 2.7.4.6), encoded by CP012938_1_3969. KEGG R01137; MetaNetX MNXR101940.
- ATP + dTDP <-> ADP + TTP in the cytosol. ATP:dTDP phosphotransferase (EC 2.7.4.6), encoded by CP012938_1_3969. KEGG R02093; MetaNetX MNXR101937.
- ATP + dCDP <-> ADP + dCTP in the cytosol. ATP:dCDP phosphotransferase (EC 2.7.4.6), encoded by CP012938_1_3969. KEGG R02326; MetaNetX MNXR101939.
- ATP + dUDP <-> ADP + dUTP in the cytosol. ATP:dUDP phosphotransferase (EC 2.7.4.6), encoded by CP012938_1_3969. KEGG R02331; MetaNetX MNXR101938.
- H2O + dUTP -> 2 H+ + PPi + dUMP in the cytosol. dUTP nucleotidohydrolase (EC 3.6.1.23, 3.6.1.9), encoded by CP012938_1_1726 or CP012938_1_3534. KEGG R02100; MetaNetX MNXR97822.
- 5-10-Methylenetetrahydrofolate + dUMP -> Dihydrofolate + dTMP in the cytosol. 5,10-Methylenetetrahydrofolate:dUMP C-methyltransferase (EC 2.1.1.45), encoded by CP012938_1_2040. KEGG R02101; MetaNetX MNXR104889.
- H2O + XTP -> 2 H+ + PPi + XMP in the cytosol. XTP pyrophosphohydrolase (EC 3.6.1.23, 3.6.1.9), encoded by CP012938_1_1726 or CP012938_1_3534. KEGG R02720; MetaNetX MNXR102051.
- H2O + Deamido-NAD -> 2 H+ + AMP + Nicotinate ribonucleotide in the cytosol. Deamino-NAD+ nucleotidohydrolase (EC 3.6.1.23, 3.6.1.9), encoded by CP012938_1_1726 or CP012938_1_3534. KEGG R03004; MetaNetX MNXR97624.
- H2O + Dephospho-CoA -> 2 H+ + AMP + Phosphopantetheine in the cytosol. Dephospho-CoA nucleotidohydrolase (EC 3.6.1.23, 3.6.1.9), encoded by CP012938_1_1726 or CP012938_1_3534. KEGG R03036; MetaNetX MNXR97763.
- ATP + dIDP <-> ADP + dITP in the cytosol. ATP:dIDP phosphotransferase (EC 2.7.4.6), encoded by CP012938_1_3969. KEGG R03530; MetaNetX MNXR101934.
- H2O + dITP -> 2 H+ + PPi + dIMP in the cytosol. 2'-Deoxyinosine-5'-triphosphate pyrophosphohydrolase (EC 3.6.1.23, 3.6.1.9), encoded by CP012938_1_1726 or CP012938_1_3534. KEGG R03531; MetaNetX MNXR102050.
- H2O + Dinucleotide -> 2 Mononucleotide in the cytosol. Dinucleotide nucleotidohydrolase (EC 3.6.1.23, 3.6.1.9), encoded by CP012938_1_1726 or CP012938_1_3534. KEGG R00056; MetaNetX MNXR106363.
- ATP + Deoxynucleoside phosphate <-> ADP + Deoxynucleoside diphosphate in the cytosol. ATP:deoxynucleoside-phosphate phosphotransferase (EC 2.7.4.25, 2.7.4.14, 2.7.4.13), encoded by CP012938_1_2062.
- H2O + 6-Thioinosine-5'-triphosphate -> H+ + PPi + 6-Thioinosine 5'-monophosphate in the cytosol. inosine triphosphate pyrophosphatase (EC 3.6.1.23, 3.6.1.9), encoded by CP012938_1_1726 or CP012938_1_3534. KEGG R08243; MetaNetX MNXR111800.
- H2O + dGTP -> 2 H+ + PPi + dGMP in the cytosol. 2'-Deoxyguanosine 5'-triphosphate diphosphohydrolase (EC 3.6.1.23, 3.6.1.9), encoded by CP012938_1_1726 or CP012938_1_3534. KEGG R01855; MetaNetX MNXR102049.
- H+ + ATP + dGMP <-> ADP + dGDP in the cytosol. ATP:(d)GMP phosphotransferase (EC 2.7.4.8), encoded by CP012938_1_1924. KEGG R02090; MetaNetX MNXR97320.
- ATP + dGDP <-> ADP + dGTP in the cytosol. ATP:dGDP phosphotransferase (EC 2.7.4.6), encoded by CP012938_1_3969. KEGG R01857; MetaNetX MNXR96118.

Genes: CP012938_1_1291, CP012938_1_912, CP012938_1_1283, CP012938_1_1726, CP012938_1_3534, CP012938_1_3969, CP012938_1_1924, CP012938_1_2040, CP012938_1_2062

Subsystem: pyrimidine deoxyribonucleotides de novo biosynthesis I